GCA_900106755.1 (dienerlab/2026_strain_course): fatty acid salvage
Organism: an organism or community that the file does not name
33 reactions and 3 genes.

1. Butanoate:CoA ligase (AMP-forming), EC 6.2.1.2, 6.2.1.3
   ATP + CoA + Butyrate => H+ + AMP + PPi + Butyryl-CoA  (cytosol)
   Genes: FNNN01000009_1_146 or FNNN01000023_1_63 or FNNN01000042_1_7

2. Palmitate:CoA ligase (AMP-forming), EC 6.2.1.2, 6.2.1.3
   ATP + CoA + Palmitate => H+ + AMP + PPi + Palmitoyl-CoA  (cytosol)
   Genes: FNNN01000009_1_146 or FNNN01000023_1_63 or FNNN01000042_1_7

3. FACOAL140(ISO), EC 6.2.1.2, 6.2.1.3
   ATP + CoA + fa1 => AMP + PPi + fa1coa  (cytosol)
   Genes: FNNN01000009_1_146 or FNNN01000023_1_63 or FNNN01000042_1_7

4. FACOAL150(anteiso), EC 6.2.1.2, 6.2.1.3
   ATP + CoA + fa4 => AMP + PPi + fa4coa  (cytosol)
   Genes: FNNN01000009_1_146 or FNNN01000023_1_63 or FNNN01000042_1_7

5. FACOAL150(ISO), EC 6.2.1.2, 6.2.1.3
   ATP + CoA + fa3 => AMP + PPi + fa3coa  (cytosol)
   Genes: FNNN01000009_1_146 or FNNN01000023_1_63 or FNNN01000042_1_7

6. FACOAL160(ISO), EC 6.2.1.2, 6.2.1.3
   ATP + CoA + fa6 => AMP + PPi + fa6coa  (cytosol)
   Genes: FNNN01000009_1_146 or FNNN01000023_1_63 or FNNN01000042_1_7

7. FACOAL170(anteiso), EC 6.2.1.2, 6.2.1.3
   ATP + CoA + fa12 => AMP + PPi + fa12coa  (cytosol)
   Genes: FNNN01000009_1_146 or FNNN01000023_1_63 or FNNN01000042_1_7

8. FACOAL170(ISO), EC 6.2.1.2, 6.2.1.3
   ATP + CoA + fa11 => AMP + PPi + fa11coa  (cytosol)
   Genes: FNNN01000009_1_146 or FNNN01000023_1_63 or FNNN01000042_1_7

9. acyl-coenzyme A ligase, EC 6.2.1.2, 6.2.1.3
   ATP + CoA + Myristic acid => H+ + AMP + PPi + Myristoyl-CoA  (cytosol)
   Genes: FNNN01000009_1_146 or FNNN01000023_1_63 or FNNN01000042_1_7

10. fatty-acid-CoA ligase (decanoate transport via vectoral Co-A coupling), EC 6.2.1.2, 6.2.1.3
   ATP [cytosol] + CoA [cytosol] + H+ [extracellular space] + Decanoate [extracellular space] => 2 H+ [cytosol] + AMP [cytosol] + PPi [cytosol] + Decanoyl-CoA [cytosol]
   Genes: FNNN01000009_1_146 or FNNN01000023_1_63 or FNNN01000042_1_7

11. fatty-acid-CoA ligase (dodecanoate transport via vectoral Co-A coupling), EC 6.2.1.2, 6.2.1.3
   ATP [cytosol] + CoA [cytosol] + H+ [extracellular space] + ddca [extracellular space] => 2 H+ [cytosol] + AMP [cytosol] + PPi [cytosol] + Lauroyl-CoA [cytosol]
   Genes: FNNN01000009_1_146 or FNNN01000023_1_63 or FNNN01000042_1_7

12. fatty-acid-CoA ligase (tetradecanoate transport via vectoral Co-A coupling), EC 6.2.1.2, 6.2.1.3
   ATP [cytosol] + CoA [cytosol] + H+ [extracellular space] + Myristic acid [extracellular space] => 2 H+ [cytosol] + AMP [cytosol] + PPi [cytosol] + Myristoyl-CoA [cytosol]
   Genes: FNNN01000009_1_146 or FNNN01000023_1_63 or FNNN01000042_1_7

13. fatty-acid-CoA ligase (tetradecenoate transport via vectoral Co-A coupling), EC 6.2.1.2, 6.2.1.3
   ATP [cytosol] + CoA [cytosol] + H+ [extracellular space] + tetradecenoate [extracellular space] => H+ [cytosol] + AMP [cytosol] + PPi [cytosol] + Tetradecenoyl-CoA [cytosol]
   Genes: FNNN01000009_1_146 or FNNN01000023_1_63 or FNNN01000042_1_7

14. fatty-acid-CoA ligase (hexadecanoate transport via vectoral Co-A coupling), EC 6.2.1.2, 6.2.1.3
   ATP [cytosol] + CoA [cytosol] + H+ [extracellular space] + Palmitate [extracellular space] => 2 H+ [cytosol] + AMP [cytosol] + PPi [cytosol] + Palmitoyl-CoA [cytosol]
   Genes: FNNN01000009_1_146 or FNNN01000023_1_63 or FNNN01000042_1_7

15. fatty-acid-CoA ligase (hexadecenoate transport via vectoral Co-A coupling), EC 6.2.1.2, 6.2.1.3
   ATP [cytosol] + CoA [cytosol] + H+ [extracellular space] + hexadecenoate [extracellular space] => H+ [cytosol] + AMP [cytosol] + PPi [cytosol] + Hexadecenoyl-CoA [cytosol]
   Genes: FNNN01000009_1_146 or FNNN01000023_1_63 or FNNN01000042_1_7

16. fatty-acid-CoA ligase (octadecanoate transport via vectoral Co-A coupling), EC 6.2.1.2, 6.2.1.3
   ATP [cytosol] + CoA [cytosol] + H+ [extracellular space] + ocdca [extracellular space] => 2 H+ [cytosol] + AMP [cytosol] + PPi [cytosol] + strcoa [cytosol]
   Genes: FNNN01000009_1_146 or FNNN01000023_1_63 or FNNN01000042_1_7

17. fatty-acid-CoA ligase (octadecenoate transport via vectoral Co-A coupling), EC 6.2.1.2, 6.2.1.3
   ATP [cytosol] + CoA [cytosol] + H+ [extracellular space] + octadecenoate [extracellular space] => H+ [cytosol] + AMP [cytosol] + PPi [cytosol] + Octadecenoyl-CoA [cytosol]
   Genes: FNNN01000009_1_146 or FNNN01000023_1_63 or FNNN01000042_1_7

18. fatty-acid-CoA ligase (hexanoate transport via vectoral Co-A coupling), EC 6.2.1.2, 6.2.1.3
   ATP [cytosol] + CoA [cytosol] + H+ [extracellular space] + Hexanoate [extracellular space] => 2 H+ [cytosol] + AMP [cytosol] + PPi [cytosol] + Hexanoyl-CoA [cytosol]
   Genes: FNNN01000009_1_146 or FNNN01000023_1_63 or FNNN01000042_1_7

19. fatty-acid-CoA ligase (octanoate transport via vectoral Co-A coupling), EC 6.2.1.2, 6.2.1.3
   ATP [cytosol] + CoA [cytosol] + H+ [extracellular space] + octanoate [extracellular space] => 2 H+ [cytosol] + AMP [cytosol] + PPi [cytosol] + Octanoyl-CoA [cytosol]
   Genes: FNNN01000009_1_146 or FNNN01000023_1_63 or FNNN01000042_1_7

20. octanoyl-CoA ligase, EC 6.2.1.2, 6.2.1.3
   ATP + CoA + octanoate => H+ + AMP + PPi + Octanoyl-CoA  (cytosol)
   Genes: FNNN01000009_1_146 or FNNN01000023_1_63 or FNNN01000042_1_7

21. fatty-acid--CoA ligase (octadecynoate), EC 6.2.1.2, 6.2.1.3
   ATP + CoA + octadecynoate => AMP + PPi + Octadecynoyl-CoA  (cytosol)
   Genes: FNNN01000009_1_146 or FNNN01000023_1_63 or FNNN01000042_1_7

22. acyl-coenzyme A ligase, EC 6.2.1.2, 6.2.1.3
   ATP + CoA + ocdca => H+ + AMP + PPi + strcoa  (cytosol)
   Genes: FNNN01000009_1_146 or FNNN01000023_1_63 or FNNN01000042_1_7

23. acyl-coenzyme A ligase, EC 6.2.1.2, 6.2.1.3
   ATP + CoA + ddca => H+ + AMP + PPi + Lauroyl-CoA  (cytosol)
   Genes: FNNN01000009_1_146 or FNNN01000023_1_63 or FNNN01000042_1_7

24. fatty-acid--CoA ligase (decanoate), peroxisomal, EC 6.2.1.2, 6.2.1.3
   ATP + CoA + Decanoate => H+ + AMP + PPi + Decanoyl-CoA  (cytosol)
   Genes: FNNN01000009_1_146 or FNNN01000023_1_63 or FNNN01000042_1_7

25. fatty-acid--CoA ligase (Iso-C16:1), EC 6.2.1.2, 6.2.1.3
   ATP + CoA + Fatty acid (Iso-C16:1) <=> H+ + AMP + PPi + Iso-C16:1 CoA  (cytosol)
   Genes: FNNN01000009_1_146 or FNNN01000023_1_63 or FNNN01000042_1_7

26. fatty-acid--CoA ligase (anteiso-C17:1), EC 6.2.1.2, 6.2.1.3
   ATP + CoA + Fatty acid (Anteiso-C17:1) <=> H+ + AMP + PPi + Anteiso-C17:1 CoA  (cytosol)
   Genes: FNNN01000009_1_146 or FNNN01000023_1_63 or FNNN01000042_1_7

27. fatty-acid--CoA ligase (Iso-C17:1), EC 6.2.1.2, 6.2.1.3
   ATP + CoA + Fatty acid (Iso-C17:1) <=> H+ + AMP + PPi + Iso-C17:1 CoA  (cytosol)
   Genes: FNNN01000009_1_146 or FNNN01000023_1_63 or FNNN01000042_1_7

28. fatty-acid--CoA ligase (Iso-C14:0), EC 6.2.1.2, 6.2.1.3
   ATP + CoA + fa1 => AMP + PPi + Iso-C14:0 CoA  (cytosol)
   Genes: FNNN01000009_1_146 or FNNN01000023_1_63 or FNNN01000042_1_7

29. fatty-acid--CoA ligase (anteiso-C15:0), EC 6.2.1.2, 6.2.1.3
   ATP + CoA + fa4 => AMP + PPi + Anteiso-C15:0 CoA  (cytosol)
   Genes: FNNN01000009_1_146 or FNNN01000023_1_63 or FNNN01000042_1_7

30. fatty-acid--CoA ligase (Iso-C15:0), EC 6.2.1.2, 6.2.1.3
   ATP + CoA + fa3 => AMP + PPi + Iso-C15:0 CoA  (cytosol)
   Genes: FNNN01000009_1_146 or FNNN01000023_1_63 or FNNN01000042_1_7

31. fatty-acid--CoA ligase (Iso-C16:0), EC 6.2.1.2, 6.2.1.3
   ATP + CoA + fa6 => AMP + PPi + Iso-C16:0 CoA  (cytosol)
   Genes: FNNN01000009_1_146 or FNNN01000023_1_63 or FNNN01000042_1_7

32. fatty-acid--CoA ligase (Iso-C17:0), EC 6.2.1.2, 6.2.1.3
   ATP + CoA + fa11 => AMP + PPi + Iso-C17:0 CoA  (cytosol)
   Genes: FNNN01000009_1_146 or FNNN01000023_1_63 or FNNN01000042_1_7

33. acyl coa transferase (c18:1(c9)), EC 6.2.1.2, 6.2.1.3
   ATP + CoA + Oleate => H+ + AMP + PPi + cis-octadec-9-enoyl-coa  (cytosol)
   Genes: FNNN01000009_1_146 or FNNN01000023_1_63 or FNNN01000042_1_7

Genes: FNNN01000009_1_146, FNNN01000023_1_63, FNNN01000042_1_7